One subsystem of AGORA2 Streptococcus agalactiae GB00543, a genome-scale metabolic model of Streptococcus agalactiae GB00543, version 2.01: 470 reactions and 126 genes (part 3 of 3).

reaction | equation | compartment | EC | gene rule | PMID
Sodium Proton Antiporter (H:Na Is 1:1) | proton [extracellular space] + Sodium [cytosol] ⇌ proton [cytosol] + Sodium [extracellular space] | several | - | (SAG0326_RS111185 or SAG0326_RS120735) or ((SAG0326_RS120735 or SAG0326_RS111185) and unknown gene) | -
Transport of Ammonium ion | Ammonium [extracellular space] ⇌ Ammonium [cytosol] | several | 3.2.1.18 | - | -
Glucuronate transport in via proton symport Nisoldipine (M5) Glucuronide | proton [extracellular space] + Nisoldipine (M5) Glucuronide [extracellular space] → proton [cytosol] + Nisoldipine (M5) Glucuronide [cytosol] | several | - | - | -
beta-glucuronidase reaction product export Nisoldipine (M5) | Nisoldipine (M5) [cytosol] → Nisoldipine (M5) [extracellular space] | several | - | - | -
Glucuronate transport in via proton symport Norverapamil Glucuronide | proton [extracellular space] + Norverapamil Glucuronide [extracellular space] → proton [cytosol] + Norverapamil Glucuronide [cytosol] | several | - | - | -
beta-glucuronidase reaction product export Norverapamil | Norverapamil [cytosol] → Norverapamil [extracellular space] | several | - | - | -
Glucuronate transport in via proton symport N-Hydroxylated Phenacetin Glucuronide | N-Hydroxylated Phenacetin Glucuronide [extracellular space] + proton [extracellular space] → N-Hydroxylated Phenacetin Glucuronide [cytosol] + proton [cytosol] | several | - | - | -
beta-glucuronidase reaction product export N-Hydroxylated Phenacetin | N-Hydroxylated Phenacetin [cytosol] → N-Hydroxylated Phenacetin [extracellular space] | several | - | - | -
O2 transport in via diffusion | O2 [extracellular space] → O2 [cytosol] | several | - | - | -
Glucuronate transport in via proton symport O-Desmethylepigalantamine Glucuronide | proton [extracellular space] + O-Desmethylepigalantamine Glucuronide [extracellular space] → proton [cytosol] + O-Desmethylepigalantamine Glucuronide [cytosol] | several | - | - | -
beta-glucuronidase reaction product export O-Desmethylepigalantamine | O-Desmethylepigalantamine [cytosol] → O-Desmethylepigalantamine [extracellular space] | several | - | - | -
Glucuronate transport in via proton symport O-Desmethylgalantamine Glucuronide | proton [extracellular space] + O-Desmethylgalantamine Glucuronide [extracellular space] → proton [cytosol] + O-Desmethylgalantamine Glucuronide [cytosol] | several | - | - | -
beta-glucuronidase reaction product export O-Desmethylgalantamine | O-Desmethylgalantamine [cytosol] → O-Desmethylgalantamine [extracellular space] | several | - | - | -
Glucuronate transport in via proton symport Etravarine Monohydroxylated Glucuronide (M7) | proton [extracellular space] + Etravarine Monohydroxylated Glucuronide (M7) [extracellular space] → proton [cytosol] + Etravarine Monohydroxylated Glucuronide (M7) [cytosol] | several | - | - | -
beta-glucuronidase reaction product export Etravarine Monohydroxylated (M1  M2  M3) | Etravarine Monohydroxylated (M1, M2, M3) [cytosol] → Etravarine Monohydroxylated (M1, M2, M3) [extracellular space] | several | - | - | -
Glucuronate transport in via proton symport Phenobarbital O-Glucuronide | proton [extracellular space] + Phenobarbital O-Glucuronide [extracellular space] → proton [cytosol] + Phenobarbital O-Glucuronide [cytosol] | several | - | - | -
beta-glucuronidase reaction product export P-Hydroxyphenobarbital | P-Hydroxyphenobarbital [cytosol] → P-Hydroxyphenobarbital [extracellular space] | several | - | - | -
Lead (Pb+2) ABC transporter | ATP [cytosol] + Water [cytosol] + Lead [cytosol] → ADP [cytosol] + proton [cytosol] + Lead [extracellular space] + hydrogenphosphate [cytosol] | several | - | SAG0326_RS115070 or SAG0326_RS115105 or SAG0326_RS115095 | -
L-phenylalanine reversible transport via proton symport | proton [extracellular space] + L-phenylalanine [extracellular space] ⇌ proton [cytosol] + L-phenylalanine [cytosol] | several | - | - | -
Glucuronate transport in via proton symport 3-(3-Hydroxyphenyl)Propionate Glucuronide | proton [extracellular space] + 3-(3-Hydroxyphenyl)Propionate Glucuronide [extracellular space] → proton [cytosol] + 3-(3-Hydroxyphenyl)Propionate Glucuronide [cytosol] | several | - | - | -
beta-glucuronidase reaction product export 3-(3-hydroxyphenyl)propionate | p-hydroxyphenylpropionic acid [cytosol] → p-hydroxyphenylpropionic acid [extracellular space] | several | - | - | -
Glucuronate transport in via proton symport Phenacetin Glucuronide | proton [extracellular space] + Phenacetin Glucuronide [extracellular space] → proton [cytosol] + Phenacetin Glucuronide [cytosol] | several | - | - | -
phosphate transport via ABC system | ATP [cytosol] + Water [cytosol] + hydrogenphosphate [extracellular space] → ADP [cytosol] + proton [cytosol] + 2 hydrogenphosphate [cytosol] | several | 3.6.3.27 | (SAG0326_RS113310 or SAG0326_RS120855 or SAG0326_RS120850) and (SAG0326_RS120860 or SAG0326_RS113305) and (SAG0326_RS113300 or SAG0326_RS120865) and (SAG0326_RS120870 or SAG0326_RS113295) | -
Pantothenate transport via ECF transporter | ATP [cytosol] + Water [cytosol] + (R)-Pantothenate [extracellular space] → ADP [cytosol] + proton [cytosol] + hydrogenphosphate [cytosol] + (R)-Pantothenate [cytosol] | several | - | - | -
Glucuronate transport in via proton symport Probenecid Acyl Beta-D-Glucuronide | proton [extracellular space] + Probenecid Acyl Beta-D-Glucuronide [extracellular space] → proton [cytosol] + Probenecid Acyl Beta-D-Glucuronide [cytosol] | several | - | - | -
beta-glucuronidase reaction product export Probenecid | Probenecid [cytosol] → Probenecid [extracellular space] | several | - | - | -
Glucuronate transport in via proton symport Prontosil Glucuronide | proton [extracellular space] + Prontosil Glucuronide [extracellular space] → proton [cytosol] + Prontosil Glucuronide [cytosol] | several | - | - | -
beta-glucuronidase reaction product export Prontosil | Prontosil [cytosol] → Prontosil [extracellular space] | several | - | - | -
Glucuronate transport in via proton symport Propranolol Glucuronide | proton [extracellular space] + Propranolol Glucuronide [extracellular space] → proton [cytosol] + Propranolol Glucuronide [cytosol] | several | - | - | -
beta-glucuronidase reaction product export Propranolol | Propranolol [cytosol] → Propranolol [extracellular space] | several | - | - | -
L-proline transport via ABC system | ATP [cytosol] + Water [cytosol] + L-proline [extracellular space] → ADP [cytosol] + proton [cytosol] + hydrogenphosphate [cytosol] + L-proline [cytosol] | several | - | SAG0326_RS114715 or SAG0326_RS0111085 | -
Glucuronate transport in via proton symport Paroxetine Mii Glucuronide | proton [extracellular space] + Paroxetine Mii Glucuronide [extracellular space] → proton [cytosol] + Paroxetine Mii Glucuronide [cytosol] | several | - | - | -
beta-glucuronidase reaction product export Paroxetine Mii | Paroxetine Mii [cytosol] → Paroxetine Mii [extracellular space] | several | - | - | -
Glucuronate transport in via proton symport Paroxetine Mi Glucuronide | proton [extracellular space] + Paroxetine Mi Glucuronide [extracellular space] → proton [cytosol] + Paroxetine Mi Glucuronide [cytosol] | several | - | - | -
beta-glucuronidase reaction product export Paroxetine Mi | Paroxetine Mi [cytosol] → Paroxetine Mi [extracellular space] | several | - | - | -
Putrescine-ABC transport | ATP [cytosol] + Water [cytosol] + Putrescine [extracellular space] → ADP [cytosol] + proton [cytosol] + hydrogenphosphate [cytosol] + Putrescine [cytosol] | several | 3.6.3.31 | unknown genes and SAG0326_RS120990 and SAG0326_RS120980 and SAG0326_RS120975 and SAG0326_RS120985 | -
Glucuronate transport in via proton symport pitavastatin-glucuronide | proton [extracellular space] + pitavastatin-glucuronide [extracellular space] → proton [cytosol] + pitavastatin-glucuronide [cytosol] | several | - | - | -
beta-glucuronidase reaction product export pitavastatin | pitavastatin [cytosol] → pitavastatin [extracellular space] | several | - | - | -
Glucuronate transport in via proton symport pravastatin glucuronide | proton [extracellular space] + pravastatin glucuronide [extracellular space] → proton [cytosol] + pravastatin glucuronide [cytosol] | several | - | - | -
beta-glucuronidase reaction product export pravastatin | pravastatin [cytosol] → pravastatin [extracellular space] | several | - | - | -
Ubiquinone-8 uptake via ABC transporter | ATP [cytosol] + Water [cytosol] + Ubiquinone-8 [extracellular space] → ADP [cytosol] + proton [cytosol] + hydrogenphosphate [cytosol] + Ubiquinone-8 [cytosol] | several | - | - | -
Glucuronate transport in via proton symport Lactam N-Glucuronide Of R406 | proton [extracellular space] + Lactam N-Glucuronide Of R406 [extracellular space] → proton [cytosol] + Lactam N-Glucuronide Of R406 [cytosol] | several | - | - | -
beta-glucuronidase reaction product export R406 | R406 [cytosol] → R406 [extracellular space] | several | - | - | -
Glucuronate transport in via proton symport Glucuronide R529 | proton [extracellular space] + Glucuronide R529 [extracellular space] → proton [cytosol] + Glucuronide R529 [cytosol] | several | - | - | -
beta-glucuronidase reaction product export R529 | R529 [cytosol] → R529 [extracellular space] | several | - | - | -
beta-glucuronidase reaction product export regorafenib | Regorafenib [cytosol] → Regorafenib [extracellular space] | several | - | - | -
Glucuronate transport in via proton symport Repaglinide Acyl-Beta-D-Glucuronide | proton [extracellular space] + Repaglinide Acyl-Beta-D-Glucuronide [extracellular space] → proton [cytosol] + Repaglinide Acyl-Beta-D-Glucuronide [cytosol] | several | - | - | -
beta-glucuronidase reaction product export Repaglinide | Repaglinide [cytosol] → Repaglinide [extracellular space] | several | - | - | -
riboflavin transport in via proton symport reversible | proton [extracellular space] + Riboflavin [extracellular space] ⇌ proton [cytosol] + Riboflavin [cytosol] | several | - | SAG0326_RS116055 | -
Glucuronate transport in via proton symport SKF 104557 Carbamyl Glucuronide | proton [extracellular space] + SKF 104557 Carbamyl Glucuronide [extracellular space] → proton [cytosol] + SKF 104557 Carbamyl Glucuronide [cytosol] | several | - | - | -
beta-glucuronidase reaction product export SKF 104557  (N-Despropyl Ropinirole) | SKF 104557 (N-Despropyl Ropinirole) [cytosol] → SKF 104557 (N-Despropyl Ropinirole) [extracellular space] | several | - | - | -
Glucuronate transport in via proton symport SKF 96990 Glucuronide | proton [extracellular space] + SKF 96990 Glucuronide [extracellular space] → proton [cytosol] + SKF 96990 Glucuronide [cytosol] | several | - | - | -
beta-glucuronidase reaction product export SKF 96990 | SKF 96990 [cytosol] → SKF 96990 [extracellular space] | several | - | - | -
Glucuronate transport in via proton symport SKF 89124 Glucuronide | proton [extracellular space] + SKF 89124 Glucuronide [extracellular space] → proton [cytosol] + SKF 89124 Glucuronide [cytosol] | several | - | - | -
beta-glucuronidase reaction product export Hydroxy Ropinirole | Hydroxy Ropinirole [cytosol] → Hydroxy Ropinirole [extracellular space] | several | - | - | -
Glucuronate transport in via proton symport rosuvastatin-glucuronide | proton [extracellular space] + rosuvastatin-glucuronide [extracellular space] → proton [cytosol] + rosuvastatin-glucuronide [cytosol] | several | - | - | -
beta-glucuronidase reaction product export rosuvastatin | rosuvastatin [cytosol] → rosuvastatin [extracellular space] | several | - | - | -
Glucuronate transport in via proton symport R-6-Hydroxywarfarin Glucuronate | R-6-Hydroxywarfarin Glucuronate [extracellular space] + proton [extracellular space] → R-6-Hydroxywarfarin Glucuronate [cytosol] + proton [cytosol] | several | - | - | -
beta-glucuronidase reaction product export R-6-Hydroxywarfarin | R-6-Hydroxywarfarin [cytosol] → R-6-Hydroxywarfarin [extracellular space] | several | - | - | -
Glucuronate transport in via proton symport R-7-Hydroxy Warfarin Glucuronate | R-7-Hydroxy Warfarin Glucuronate [extracellular space] + proton [extracellular space] → R-7-Hydroxy Warfarin Glucuronate [cytosol] + proton [cytosol] | several | - | - | -
beta-glucuronidase reaction product export R-7-Hydroxywarfarin | R-7-Hydroxywarfarin [cytosol] → R-7-Hydroxywarfarin [extracellular space] | several | - | - | -
Glucuronate transport in via proton symport R-8-Hydroxywarfarin Glucuronate | R-8-Hydroxywarfarin Glucuronate [extracellular space] + proton [extracellular space] → R-8-Hydroxywarfarin Glucuronate [cytosol] + proton [cytosol] | several | - | - | -
beta-glucuronidase reaction product export R-8-Hydroxywarfarin | R-8-Hydroxywarfarin [cytosol] → R-8-Hydroxywarfarin [extracellular space] | several | - | - | -
salicin transport via PEP:Pyr PTS | Phosphoenolpyruvate [cytosol] + Salicin [extracellular space] → Pyruvate [cytosol] + Salicin 6-phosphate [cytosol] | several | - | SAG0326_RS111735 and (SAG0326_RS119880 or SAG0326_RS111885) and (SAG0326_RS111885 or SAG0326_RS119880) and unknown gene and (SAG0326_RS111885 or SAG0326_RS119880) | -
D sorbitol transport via PEPPyr PTS | Phosphoenolpyruvate [cytosol] + D-glucitol [extracellular space] → Pyruvate [cytosol] + D-Sorbitol 6-phosphate [cytosol] | several | - | SAG0326_RS111735 and unknown genes | -
beta-glucuronidase reaction product export Sb-611855 (Intermediate Of M3) | Sb-611855 (Intermediate Of M3) [cytosol] → Sb-611855 (Intermediate Of M3) [extracellular space] | several | - | - | -
beta-glucuronidase reaction product export Sb_Y (Intermediate Of M4) | Sb_Y (Intermediate Of M4) [cytosol] → Sb_Y (Intermediate Of M4) [extracellular space] | several | - | - | -
Glucuronate transport in via proton symport SCH 488128 | proton [extracellular space] + SCH 488128 [extracellular space] → proton [cytosol] + SCH 488128 [cytosol] | several | - | - | -
Glucuronate transport in via proton symport SCH 57871 Glucuronide | proton [extracellular space] + SCH 57871 Glucuronide [extracellular space] → proton [cytosol] + SCH 57871 Glucuronide [cytosol] | several | - | - | -
beta-glucuronidase reaction product export SCH 57871 | SCH 57871 [cytosol] → SCH 57871 [extracellular space] | several | - | - | -
L-serine reversible transport via proton symport | proton [extracellular space] + L-serine [extracellular space] ⇌ proton [cytosol] + L-serine [cytosol] | several | - | - | -
Glucuronate transport in via proton symport Nw 1689 Acyl Glucuronide | proton [extracellular space] + Nw 1689 Acyl Glucuronide [extracellular space] → proton [cytosol] + Nw 1689 Acyl Glucuronide [cytosol] | several | - | - | -
beta-glucuronidase reaction product export Nw 1689 (N-Dealkylated Safinamide) | Nw 1689 (N-Dealkylated Safinamide) [cytosol] → Nw 1689 (N-Dealkylated Safinamide) [extracellular space] | several | - | - | -
Glucuronate transport in via proton symport Sulfathiazole Glucuronide | proton [extracellular space] + Sulfathiazole Glucuronide [extracellular space] → proton [cytosol] + Sulfathiazole Glucuronide [cytosol] | several | - | - | -
beta-glucuronidase reaction product export Sulfathiazole | Sulfathiazole [cytosol] → Sulfathiazole [extracellular space] | several | - | - | -
Glucuronate transport in via proton symport simvastatin-acyl-glucuronide | proton [extracellular space] + simvastatin-acyl-glucuronide [extracellular space] → proton [cytosol] + simvastatin-acyl-glucuronide [cytosol] | several | - | - | -
Glucuronate transport in via proton symport 2-Sulfamoylacetylphenol Glucuronide | proton [extracellular space] + 2-Sulfamoylacetylphenol Glucuronide [extracellular space] → proton [cytosol] + 2-Sulfamoylacetylphenol Glucuronide [cytosol] | several | - | - | -
beta-glucuronidase reaction product export 2-Sulfamoylacetylphenol | 2-Sulfamoylacetylphenol [cytosol] → 2-Sulfamoylacetylphenol [extracellular space] | several | - | - | -
beta-glucuronidase reaction product export simvastatin dihydroxy acid form | simvastatin dihydroxy acid form [cytosol] → simvastatin dihydroxy acid form [extracellular space] | several | - | - | -
Glucuronate transport in via proton symport SN38 glucuronide | proton [extracellular space] + SN38 glucuronide [extracellular space] → proton [cytosol] + SN38 glucuronide [cytosol] | several | - | - | -
beta-glucuronidase reaction product export SN-38 (active metabolite of irinotecan) | SN-38 [cytosol] → SN-38 [extracellular space] | several | - | - | -
sulfate transport in via proton symport | proton [extracellular space] + sulfate [extracellular space] ⇌ proton [cytosol] + sulfate [cytosol] | several | - | - | -
spermidine transport via ABC system | ATP [cytosol] + Water [cytosol] + Spermidine [extracellular space] → ADP [cytosol] + proton [cytosol] + hydrogenphosphate [cytosol] + Spermidine [cytosol] | several | 3.6.3.31 | SAG0326_RS120975 and SAG0326_RS120985 and unknown genes and SAG0326_RS120990 and SAG0326_RS120980 and unknown gene | -
Glucuronate transport in via proton symport Sulfinpyrazone Glucuronide | proton [extracellular space] + Sulfinpyrazone Glucuronide [extracellular space] → proton [cytosol] + Sulfinpyrazone Glucuronide [cytosol] | several | - | - | -
Glucuronate transport in via proton symport Sulfinpyrazone Sulfone Glucuronide | proton [extracellular space] + Sulfinpyrazone Sulfone Glucuronide [extracellular space] → proton [cytosol] + Sulfinpyrazone Sulfone Glucuronide [cytosol] | several | - | - | -
beta-glucuronidase reaction product export Sulfinpyrazone Sulfone | Sulfinpyrazone Sulfone [cytosol] → Sulfinpyrazone Sulfone [extracellular space] | several | - | - | -
beta-glucuronidase reaction product export Sulfinpyrazone | Sulfinpyrazone [cytosol] → Sulfinpyrazone [extracellular space] | several | - | - | -
Glucuronate transport in via proton symport Sitagliptin M3 (Ether Glucuronide Conjugate Of A Hydroxylated Derivative) | proton [extracellular space] + Sitagliptin M3 (Ether Glucuronide Conjugate Of A Hydroxylated Derivative) [extracellular space] → proton [cytosol] + Sitagliptin M3 (Ether Glucuronide Conjugate Of A Hydroxylated Derivative) [cytosol] | several | - | - | -
Glucuronate transport in via proton symport Sitagliptin M4 (N-Carbomyl Glucuronide Conjugate) | proton [extracellular space] + Sitagliptin M4 (N-Carbomyl Glucuronide Conjugate) [extracellular space] → proton [cytosol] + Sitagliptin M4 (N-Carbomyl Glucuronide Conjugate) [cytosol] | several | - | - | -
beta-glucuronidase reaction product export Sitagliptin | Sitagliptin [cytosol] → Sitagliptin [extracellular space] | several | - | - | -
Succinate transport via diffusion | Succinate [cytosol] ⇌ Succinate [extracellular space] | several | - | - | -
sucrose transport via PEP:Pyr PTS | Phosphoenolpyruvate [cytosol] + Sucrose [extracellular space] → Pyruvate [cytosol] + Sucrose 6-phosphate [cytosol] | several | 2.7.1.69 | SAG0326_RS111735 and SAG0326_RS117125 and unknown gene and SAG0326_RS117125 | -
Glucuronate transport in via proton symport S-4-Hydroxywarfarin Glucuronate | S-4-Hydroxywarfarin Glucuronate [extracellular space] + proton [extracellular space] → S-4-Hydroxywarfarin Glucuronate [cytosol] + proton [cytosol] | several | - | - | -
beta-glucuronidase reaction product export S-4-Hydroxywarfarin | S-4-Hydroxywarfarin [cytosol] → S-4-Hydroxywarfarin [extracellular space] | several | - | - | -
Glucuronate transport in via proton symport S-6-Hydroxywarfarin Glucuronate | S-6-Hydroxywarfarin Glucuronate [extracellular space] + proton [extracellular space] → S-6-Hydroxywarfarin Glucuronate [cytosol] + proton [cytosol] | several | - | - | -
beta-glucuronidase reaction product export S-6-Hydroxywarfarin | S-6-Hydroxywarfarin [cytosol] → S-6-Hydroxywarfarin [extracellular space] | several | - | - | -
Glucuronate transport in via proton symport N-(2-Methyl-3-Chlorophenyl)-Anthranilic Acid | proton [extracellular space] + N-(2-Methyl-3-Chlorophenyl)-Anthranilic Acid [extracellular space] → proton [cytosol] + N-(2-Methyl-3-Chlorophenyl)-Anthranilic Acid [cytosol] | several | - | - | -
Glucuronate transport in via proton symport Troglitazone Glucuronide | proton [extracellular space] + Troglitazone Glucuronide [extracellular space] → proton [cytosol] + Troglitazone Glucuronide [cytosol] | several | - | - | -
beta-glucuronidase reaction product export Troglitazone | Troglitazone [cytosol] → Troglitazone [extracellular space] | several | - | - | -
thiamine transport via ABC system | ATP [cytosol] + Water [cytosol] + Thiamin [extracellular space] → ADP [cytosol] + proton [cytosol] + hydrogenphosphate [cytosol] + Thiamin [cytosol] | several | - | 1154917.3.1993.peg | -
L-threonine reversible transport via proton symport | proton [extracellular space] + L-threonine [extracellular space] ⇌ proton [cytosol] + L-threonine [cytosol] | several | - | - | -
beta-glucuronidase reaction product export thiomethyl-sulphoxide-conjugate-acetaminophen | thiomethyl-sulphoxide-conjugate-acetaminophen [cytosol] → thiomethyl-sulphoxide-conjugate-acetaminophen [extracellular space] | several | - | - | -
beta-glucuronidase reaction product export Tolfenamic Acid 1A | Tolfenamic Acid 1A [cytosol] → Tolfenamic Acid 1A [extracellular space] | several | - | - | -
beta-glucuronidase reaction product export Tolfenamic Acid 1B | Tolfenamic Acid 1B [cytosol] → Tolfenamic Acid 1B [extracellular space] | several | - | - | -
beta-glucuronidase reaction product export Tolfenamic Acid 1X | Tolfenamic Acid 1X [cytosol] → Tolfenamic Acid 1X [extracellular space] | several | - | - | -
beta-glucuronidase reaction product export Tolfenamic Acid 2A | Tolfenamic Acid 2A [cytosol] → Tolfenamic Acid 2A [extracellular space] | several | - | - | -
beta-glucuronidase reaction product export Tolfenamic Acid 2 | Tolfenamic Acid 2 [cytosol] → Tolfenamic Acid 2 [extracellular space] | several | - | - | -
beta-glucuronidase reaction product export Tolfenamic Acid 3 | Tolfenamic Acid 3 [cytosol] → Tolfenamic Acid 3 [extracellular space] | several | - | - | -
beta-glucuronidase reaction product export Tolfenamic Acid 4 | Tolfenamic Acid 4 [cytosol] → Tolfenamic Acid 4 [extracellular space] | several | - | - | -
Glucuronate transport in via proton symport N-(2-Hydroxymethyl-3-Chlorophenyl)-Anthranilic Acid | proton [extracellular space] + N-(2-Hydroxymethyl-3-Chlorophenyl)-Anthranilic Acid [extracellular space] → proton [cytosol] + N-(2-Hydroxymethyl-3-Chlorophenyl)-Anthranilic Acid [cytosol] | several | - | - | -
Glucuronate transport in via proton symport N-(2-Hydroxymethyl-3-Chloro-4-Hydroxyphenyl)-Anthranilic Acid | proton [extracellular space] + N-(2-Hydroxymethyl-3-Chloro-4-Hydroxyphenyl)-Anthranilic Acid [extracellular space] → proton [cytosol] + N-(2-Hydroxymethyl-3-Chloro-4-Hydroxyphenyl)-Anthranilic Acid [cytosol] | several | - | - | -
Glucuronate transport in via proton symport N-(2-Formyl-3-Chlorophenyl) Anthranilic Acid | proton [extracellular space] + N-(2-Formyl-3-Chlorophenyl) Anthranilic Acid [extracellular space] → proton [cytosol] + N-(2-Formyl-3-Chlorophenyl) Anthranilic Acid [cytosol] | several | - | - | -
Glucuronate transport in via proton symport Tolfenamic Acid M4A | proton [extracellular space] + Tolfenamic Acid M4A [extracellular space] → proton [cytosol] + Tolfenamic Acid M4A [cytosol] | several | - | - | -
Glucuronate transport in via proton symport N-(2-Methyl-3- Chloro-4-Hydroxyphenyl)-Anthranilic Acid | proton [extracellular space] + N-(2-Methyl-3- Chloro-4-Hydroxyphenyl)-Anthranilic Acid [extracellular space] → proton [cytosol] + N-(2-Methyl-3- Chloro-4-Hydroxyphenyl)-Anthranilic Acid [cytosol] | several | - | - | -
Glucuronate transport in via proton symport Tolfenamic Acid M5A | proton [extracellular space] + Tolfenamic Acid M5A [extracellular space] → proton [cytosol] + Tolfenamic Acid M5A [cytosol] | several | - | - | -
Glucuronate transport in via proton symport Tolfenamic Acid M5B | proton [extracellular space] + Tolfenamic Acid M5B [extracellular space] → proton [cytosol] + Tolfenamic Acid M5B [cytosol] | several | - | - | -
Glucuronate transport in via proton symport N-(2-Carboxy-3-Chlorophenyl)-Anthranilic Acid | proton [extracellular space] + N-(2-Carboxy-3-Chlorophenyl)-Anthranilic Acid [extracellular space] → proton [cytosol] + N-(2-Carboxy-3-Chlorophenyl)-Anthranilic Acid [cytosol] | several | - | - | -
Glucuronate transport in via proton symport N-(2-Methyl-3-Chloro-4-Metoxyphenyl)-Anthranilic Acid | proton [extracellular space] + N-(2-Methyl-3-Chloro-4-Metoxyphenyl)-Anthranilic Acid [extracellular space] → proton [cytosol] + N-(2-Methyl-3-Chloro-4-Metoxyphenyl)-Anthranilic Acid [cytosol] | several | - | - | -
beta-glucuronidase reaction product export Tolfenamic Acid | Tolfenamic Acid [cytosol] → Tolfenamic Acid [extracellular space] | several | - | - | -
Glucuronate transport in via proton symport Telmisartan Glucuronide | proton [extracellular space] + Telmisartan Glucuronide [extracellular space] → proton [cytosol] + Telmisartan Glucuronide [cytosol] | several | - | - | -
beta-glucuronidase reaction product export Telmisartan | Telmisartan [cytosol] → Telmisartan [extracellular space] | several | - | - | -
beta-glucuronidase reaction product export thiomethyl-conjugate-acetaminophen | thiomethyl-conjugate-acetaminophen [cytosol] → thiomethyl-conjugate-acetaminophen [extracellular space] | several | - | - | -
Glucuronate transport in via proton symport Tolcapone N-Acetyl Amino Glucuronide | proton [extracellular space] + Tolcapone N-Acetyl Amino Glucuronide [extracellular space] → proton [cytosol] + Tolcapone N-Acetyl Amino Glucuronide [cytosol] | several | - | - | -
beta-glucuronidase reaction product export Tolcapone N-Acetyl Amino Metabolite | Tolcapone N-Acetyl Amino Metabolite [cytosol] → Tolcapone N-Acetyl Amino Metabolite [extracellular space] | several | - | - | -
Glucuronate transport in via proton symport Tolcapone Amine Glucuronide | proton [extracellular space] + Tolcapone Amine Glucuronide [extracellular space] → proton [cytosol] + Tolcapone Amine Glucuronide [cytosol] | several | - | - | -
beta-glucuronidase reaction product export Tolcapone Amine Derivative | Tolcapone Amine Derivative [cytosol] → Tolcapone Amine Derivative [extracellular space] | several | - | - | -
Glucuronate transport in via proton symport Tolcapone 3-Beta-D-Glucuronide | proton [extracellular space] + Tolcapone 3-Beta-D-Glucuronide [extracellular space] → proton [cytosol] + Tolcapone 3-Beta-D-Glucuronide [cytosol] | several | - | - | -
beta-glucuronidase reaction product export Tolcapone?è | Tolcapone [cytosol] → Tolcapone [extracellular space] | several | - | - | -
beta-glucuronidase reaction product export Tempol Hydroxylamine | Tempol Hydroxylamine [cytosol] → Tempol Hydroxylamine [extracellular space] | several | - | - | -
Glucuronate transport in via proton symport Tempol 1-O-Glucuronide And 4-O-Glucoside | proton [extracellular space] + Tempol 1-O-Glucuronide And 4-O-Glucoside [extracellular space] → proton [cytosol] + Tempol 1-O-Glucuronide And 4-O-Glucoside [cytosol] | several | - | - | -
Glucuronate transport in via proton symport Tempol 4-O-Glucuronide | proton [extracellular space] + Tempol 4-O-Glucuronide [extracellular space] → proton [cytosol] + Tempol 4-O-Glucuronide [cytosol] | several | - | - | -
beta-glucuronidase reaction product export Tempol 4-O-Glucoside | Tempol 4-O-Glucoside [cytosol] → Tempol 4-O-Glucoside [extracellular space] | several | - | - | -
trehalose transport via PEP:Pyr PTS | Phosphoenolpyruvate [cytosol] + Trehalose [extracellular space] → Pyruvate [cytosol] + alpha,alpha-Trehalose 6-phosphate [cytosol] | several | 2.7.1.69 | SAG0326_RS111735 and SAG0326_RS118395 and SAG0326_RS118395 and unknown gene | -
L-tryptophan reversible transport via proton symport | proton [extracellular space] + L-tryptophan [extracellular space] ⇌ proton [cytosol] + L-tryptophan [cytosol] | several | - | - | -
Glucuronate transport in via proton symport thiomethyl-sulphoxide-acetaminophen-glucuronide | proton [extracellular space] + thiomethyl-sulphoxide-acetaminophen-glucuronide [extracellular space] → proton [cytosol] + thiomethyl-sulphoxide-acetaminophen-glucuronide [cytosol] | several | - | - | -
L-tyrosine reversible transport via proton symport | proton [extracellular space] + L-tyrosine [extracellular space] ⇌ proton [cytosol] + L-tyrosine [cytosol] | several | - | - | -
uracil transport in via proton symport | proton [extracellular space] + uracil [extracellular space] → proton [cytosol] + uracil [cytosol] | several | - | SAG0326_RS119325 | -
L-valine transport via ABC system | ATP [cytosol] + Water [cytosol] + L-valine [extracellular space] → ADP [cytosol] + proton [cytosol] + hydrogenphosphate [cytosol] + L-valine [cytosol] | several | - | 1154917.3.1006_22.peg or 1154917.3.1007_23.peg or 1154917.3.1008_26.peg or 1154917.3.1009_25.peg or 1154917.3.1010_24.peg | -
L-Valine Transport via Diffusion (Extracellular to Cytosol) | L-valine [extracellular space] ⇌ L-valine [cytosol] | several | - | 1154917.3.239_29.peg | -
L valine transport in via proton symport | proton [extracellular space] + L-valine [extracellular space] → proton [cytosol] + L-valine [cytosol] | several | - | SAG0326_RS121270 or SAG0326_RS116870 | -
L-Valine Transport in via Sodium Symport | Sodium [extracellular space] + L-valine [extracellular space] → Sodium [cytosol] + L-valine [cytosol] | several | - | 1154917.3.954_27.peg | -
xanthine transport in via proton symport | proton [extracellular space] + Xanthine [extracellular space] → proton [cytosol] + Xanthine [cytosol] | several | - | 1154917.3.77.peg | -
Major Facilitator(MFS) TCDB:2.A.1.14.6 | Chloride [extracellular space] ⇌ Chloride [cytosol] | several | - | SAG0326_RS119150 or SAG0326_RS114340 | -
7-Aminoclonazepam transport, reversible, hypothetical reaction | 7-Aminoclonazepam [extracellular space] ⇌ 7-Aminoclonazepam [cytosol] | several | - | - | -
7-Amino Nitrozepam transport, reversible, hypothetical reaction | 7-Amino Nitrozepam [extracellular space] ⇌ 7-Amino Nitrozepam [cytosol] | several | - | - | -
Clonazepam transport, reversible, hypothetical reaction | Clonazepam [extracellular space] ⇌ Clonazepam [cytosol] | several | - | - | -
Transport of 1,4-Dihydroxy-2-naphthoate, hypothetical reaction | 1,4-Dihydroxy-2-naphthoate [extracellular space] ⇌ 1,4-Dihydroxy-2-naphthoate [cytosol] | several | - | - | -
Nitrosochloramphenicol transport, reversible, hypothetical reaction | Nitrosochloramphenicol [extracellular space] ⇌ Nitrosochloramphenicol [cytosol] | several | - | - | -
Nitrazepam transport, reversible, hypothetical reaction | Nitrazepam, Benzalin, Neozepam [extracellular space] ⇌ Nitrazepam, Benzalin, Neozepam [cytosol] | several | - | - | -
beta-glucuronidase reaction product export Chloramphenicol | Chloramphenicol [cytosol] → Chloramphenicol [extracellular space] | several | - | - | -
Chloramphenicol transport, reversible, hypothetical reaction | Chloramphenicol [extracellular space] ⇌ Chloramphenicol [cytosol] | several | - | - | -
Copper transport via ABC system | ATP [cytosol] + Cu2+ [extracellular space] + Water [cytosol] → ADP [cytosol] + Cu2+ [cytosol] + proton [cytosol] + hydrogenphosphate [cytosol] | several | 3.6.3.4 | SAG0326_RS119720 or WP_001245437.1 or SAG0326_RS115070 or SAG0326_RS115105 or SAG0326_RS115095 | -
Copper export via ATPase | ATP [cytosol] + Cu2+ [cytosol] + Water [cytosol] → ADP [cytosol] + Cu2+ [extracellular space] + proton [cytosol] + hydrogenphosphate [cytosol] | several | 3.6.3, 3.6.3.4 | SAG0326_RS115095 or SAG0326_RS115105 or SAG0326_RS115070 or WP_001245437.1 or SAG0326_RS119720 | -
Glucuronate transport in via proton symport Hesperetin 3-O-Glucuronide (Aglycone Of Hesperidin) | proton [extracellular space] + Hesperetin 3-O-Glucuronide (Aglycone Of Hesperidin) [extracellular space] → proton [cytosol] + Hesperetin 3-O-Glucuronide (Aglycone Of Hesperidin) [cytosol] | several | - | - | -
beta-glucuronidase reaction product export Hesperetin 3-O-Glucuronide (Aglycone Of Hesperidin) | Hesperetin 3-O-Glucuronide (Aglycone Of Hesperidin) [cytosol] → Hesperetin 3-O-Glucuronide (Aglycone Of Hesperidin) [extracellular space] | several | - | - | -
Glucuronate transport in via proton symport Hesperetin 7-O-Glucuronide (Aglycone Of Hesperidin) | proton [extracellular space] + Hesperetin 7-O-Glucuronide (Aglycone Of Hesperidin) [extracellular space] → proton [cytosol] + Hesperetin 7-O-Glucuronide (Aglycone Of Hesperidin) [cytosol] | several | - | - | -
beta-glucuronidase reaction product export Hesperetin 7-O-Glucuronide (Aglycone Of Hesperidin) | Hesperetin 7-O-Glucuronide (Aglycone Of Hesperidin) [cytosol] → Hesperetin 7-O-Glucuronide (Aglycone Of Hesperidin) [extracellular space] | several | - | - | -
magnesium transport via ABC system | ATP [cytosol] + Water [cytosol] + magnesium [extracellular space] → ADP [cytosol] + proton [cytosol] + magnesium [cytosol] + hydrogenphosphate [cytosol] | several | 3.6.3.2 | - | -
magnesium transport in/out via permease (no H+) | magnesium [cytosol] ⇌ magnesium [extracellular space] | several | - | (QOR44_RS04195 or WP_000812121.1) or (SAG0326_RS111480 or SAG0326_RS117195 or SAG0326_RS113890) | -
D-ribose transport out via ABC system | ATP [cytosol] + Water [cytosol] + D-ribose [cytosol] → ADP [cytosol] + proton [cytosol] + hydrogenphosphate [cytosol] + D-ribose [extracellular space] | several | - | SAG0326_RS113675 and SAG0326_RS113685 and SAG0326_RS113680 and SAG0326_RS113690 | -
D-ribose transport via ABC system | ATP [cytosol] + Water [cytosol] + D-ribose [extracellular space] → ADP [cytosol] + proton [cytosol] + hydrogenphosphate [cytosol] + D-ribose [cytosol] | several | 3.6.3.17 | SAG0326_RS113675 and SAG0326_RS113685 and SAG0326_RS113690 and SAG0326_RS113680 | -
Glucuronate transport in via proton symport N-(2-Methyl-3-Chloro-5-Hydroxyphenyl)-Anthranilic Acid | proton [extracellular space] + N-(2-Methyl-3-Chloro-5-Hydroxyphenyl)-Anthranilic Acid [extracellular space] → proton [cytosol] + N-(2-Methyl-3-Chloro-5-Hydroxyphenyl)-Anthranilic Acid [cytosol] | several | - | - | -
beta-glucuronidase reaction product export N-(2-Methyl-3-Chloro-5-Hydroxyphenyl)-Anthranilic Acid | N-(2-Methyl-3-Chloro-5-Hydroxyphenyl)-Anthranilic Acid [cytosol] → N-(2-Methyl-3-Chloro-5-Hydroxyphenyl)-Anthranilic Acid [extracellular space] | several | - | - | -

Subsystem: Transport, extracellular